Glycerophospholipid metabolism in Bacillus atrophaeus ATCC 49822-1 (part 1 of 2)
Subsystem of AGORA 1.03 Bacillus atrophaeus ATCC 49822-1, a genome-scale metabolic model of Bacillus atrophaeus ATCC 49822-1. It holds 169 reactions and 35 genes.

1. 14-methyl-hexa-decanoyl-ACP[acyl-carrier-protein] transferase
   14-methyl-hexa-decanoyl-ACP + CoA <-> acyl carrier protein + fa12coa,Anteiso-C17:0 CoA Anteisoheptadecanoyl-CoA  (cytosol)
   Genes: g.3133.peg.1419 or g.3133.peg.3900 or g.3133.peg.1620 or g.3133.peg.1496 or g.3133.peg.1138

2. 2-methylbutanoyl-CoA[acyl-carrier-protein] transferase
   2-methylbutanoyl-CoA(4-) + acyl carrier protein <-> 2-methylbutanoyl-ACP,2-methylbutyryl-ACP + CoA  (cytosol)
   Genes: g.3133.peg.3900 or g.3133.peg.1419 or g.3133.peg.1620 or g.3133.peg.1496 or g.3133.peg.1138

3. 12-methyl-tetra-decanoyl-ACP[acyl-carrier-protein] transferase
   12-methyl-tetra-decanoyl-ACP + CoA <-> acyl carrier protein + fa4coa,Anteiso-C15:0 CoA Anteisopentadecanoyl-CoA  (cytosol)
   Genes: g.3133.peg.1419 or g.3133.peg.3900 or g.3133.peg.1138 or g.3133.peg.1496 or g.3133.peg.1620

4. 2-methylpropionyl-CoA[acyl-carrier-protein] transferase
   acyl carrier protein + isobutyryl-CoA(4-) <-> 2-methylpropionyl-ACP,isobutyryl-ACP + CoA  (cytosol)
   Genes: g.3133.peg.3900 or g.3133.peg.1419 or g.3133.peg.1620 or g.3133.peg.1138 or g.3133.peg.1496

5. 14-methyl-pentadecanoyl-ACP[acyl-carrier-protein] transferase
   14-methyl-pentadecanoyl-ACP + CoA <-> acyl carrier protein + fa6coa,Iso-C16:0 CoA Isohexadecanoyl-CoA  (cytosol)
   Genes: g.3133.peg.1419 or g.3133.peg.3900 or g.3133.peg.1496 or g.3133.peg.1138 or g.3133.peg.1620

6. 15-methyl-hexa-decanoyl-ACP[acyl-carrier-protein] transferase
   15-methyl-hexa-decanoyl-ACP + CoA <-> acyl carrier protein + fa11coa, Iso-C17:0 CoA Isoheptadecanoyl-CoA  (cytosol)
   Genes: g.3133.peg.1419 or g.3133.peg.3900 or g.3133.peg.1620 or g.3133.peg.1138 or g.3133.peg.1496

7. 13-methyl-tetra-decanoyl-ACP[acyl-carrier-protein] transferase
   13-methyl-tetra-decanoyl-ACP + CoA <-> acyl carrier protein + fa3coa,Iso-C15:0 CoA Isopentadecanoyl-CoA  (cytosol)
   Genes: g.3133.peg.1620 or g.3133.peg.1496 or g.3133.peg.1138 or g.3133.peg.1419 or g.3133.peg.3900

8. 12-methyl-tridecanoyl-ACP[acyl-carrier-protein] transferase
   12-methyl-tridecanoyl-ACP + CoA <-> acyl carrier protein + fa1coa,Iso-C14:0 CoA Isotetradecanoyl-CoA  (cytosol)
   Genes: g.3133.peg.1496 or g.3133.peg.1138 or g.3133.peg.1620 or g.3133.peg.3900 or g.3133.peg.1419

9. 3-methylbutanoyl-CoA[acyl-carrier-protein] transferase
   acyl carrier protein + Isovaleryl-CoA <-> 3-methylbutanoyl-ACP,isovaleryl-ACP + CoA  (cytosol)
   Genes: g.3133.peg.1496 or g.3133.peg.1138 or g.3133.peg.1620 or g.3133.peg.3900 or g.3133.peg.1419

10. hexadecanoyl-ACP[acyl-carrier-protein] transferase
   CoA + Palmitoyl-ACP (n-C16:0ACP) <-> acyl carrier protein + Palmitoyl-CoA (n-C16:0CoA)  (cytosol)
   Genes: g.3133.peg.1496 or g.3133.peg.1138 or g.3133.peg.1620 or g.3133.peg.1419 or g.3133.peg.3900

11. stearyl-ACP[acyl-carrier-protein] transferase
   CoA + Octadecanoyl-ACP (n-C18:0ACP) <-> acyl carrier protein + Stearoyl-CoA (n-C18:0CoA)  (cytosol)
   Genes: g.3133.peg.1620 or g.3133.peg.1138 or g.3133.peg.1496 or g.3133.peg.3900 or g.3133.peg.1419

12. tetradecanoyl-ACP[acyl-carrier-protein] transferase
   CoA + Myristoyl-ACP (n-C14:0ACP) <-> acyl carrier protein + Tetradecanoyl-CoA (n-C14:0CoA)  (cytosol)
   Genes: g.3133.peg.1419 or g.3133.peg.3900 or g.3133.peg.1138 or g.3133.peg.1496 or g.3133.peg.1620

13. myristoyl-1-acylglycerol-3-phosphate O-acyltransferase
   1-tetradecanoyl-sn-glycerol 3-phosphate + Tetradecanoyl-CoA (n-C14:0CoA) -> CoA + 1,2-ditetradecanoyl-sn-glycerol 3-phosphate  (cytosol)
   Genes: g.3133.peg.3009

14. CDP-diacylglycerol synthetase (n-C14:0), EC 2.7.7.41
   CTP + H+ + 1,2-ditetradecanoyl-sn-glycerol 3-phosphate -> CDP-1,2-ditetradecanoylglycerol + Diphosphate  (cytosol)
   Genes: g.3133.peg.1841

15. Phosphatidylglycerol synthase (n-C14:0)
   CDP-1,2-ditetradecanoylglycerol + Glycerol 3-phosphate -> CMP + H+ + Phosphatidylglycerophosphate (ditetradecanoyl, n-C14:0)  (cytosol)
   Genes: g.3133.peg.1139

16. Phosphatidylserine syntase (n-C14:0)
   CDP-1,2-ditetradecanoylglycerol + L-serine -> CMP + H+ + phosphatidylserine (ditetradecanoyl, n-C14:0)  (cytosol)
   Genes: g.3133.peg.2205

17. Phosphatidylserine decarboxylase (n-C14:0)
   H+ + phosphatidylserine (ditetradecanoyl, n-C14:0) -> CO2 + phosphatidylethanolamine (ditetradecanoyl, n-C14:0)  (cytosol)
   Genes: g.3133.peg.2462

18. stearoyl-1-acylglycerol-3-phosphate O-acyltransferase
   1-octadecanoyl-sn-glycerol 3-phosphate + Stearoyl-CoA (n-C18:0CoA) -> CoA + 1,2-dioctadecanoyl-sn-glycerol 3-phosphate  (cytosol)
   Genes: g.3133.peg.3009

19. CDP-diacylglycerol synthetase (n-C18:0), EC 2.7.7.41
   CTP + H+ + 1,2-dioctadecanoyl-sn-glycerol 3-phosphate -> CDP-1,2-dioctadecanoylglycerol + Diphosphate  (cytosol)
   Genes: g.3133.peg.1841

20. Phosphatidylglycerol synthase (n-C18:0), EC 2.7.8.5
   CDP-1,2-dioctadecanoylglycerol + Glycerol 3-phosphate -> CMP + H+ + Phosphatidylglycerophosphate (dioctadecanoyl, n-C18:0)  (cytosol)
   Genes: g.3133.peg.1139

21. phosphatidylglycerol phosphate phosphatase (n-C18:0), EC 3.1.3.27
   H2O + Phosphatidylglycerophosphate (dioctadecanoyl, n-C18:0) -> Phosphatidylglycerol (dioctadecanoyl, n-C18:0) + phosphate  (cytosol)
   Genes: unknown gene

22. stearoyl-cardiolipin synthase
   2 Phosphatidylglycerol (dioctadecanoyl, n-C18:0) <-> cardiolipin (tetraoctadecanoyl, n-C18:0) + Glycerol  (cytosol)
   Genes: g.3133.peg.4200 or g.3133.peg.4286 or g.3133.peg.4313

23. myristoyl-cardiolipin synthase
   2 Phosphatidylglycerol (ditetradecanoyl, n-C14:0) <-> cardiolipin (tetratetradecanoyl, n-C14:0) + Glycerol  (cytosol)
   Genes: g.3133.peg.4200 or g.3133.peg.4286 or g.3133.peg.4313

24. palmitoyl-cardiolipin synthase
   2 Phosphatidylglycerol (dihexadecanoyl, n-C16:0) <-> cardiolipin (tetrahexadecanoyl, n-C16:0) + Glycerol  (cytosol)
   Genes: g.3133.peg.4286 or g.3133.peg.4313 or g.3133.peg.4200

25. anteisopentadecanoyl-cardiolipin synthase
   2 Phosphatidylglycerol (12-methyl-tetradecanoyl, anteiso-C15) <-> cardiolipin (12-methyl-tetradecanoyl, anteiso-C15) + Glycerol  (cytosol)
   Genes: g.3133.peg.4200 or g.3133.peg.4313 or g.3133.peg.4286

26. anteisoheptadecanoyl-cardiolipin synthase
   2 Phosphatidylglycerol (14-methyl-hexadecanoyl, anteiso-C17) <-> cardiolipin (14-methyl-hexadecanoyl, anteiso-C17) + Glycerol  (cytosol)
   Genes: g.3133.peg.4286 or g.3133.peg.4313 or g.3133.peg.4200

27. isotetradecanoyl-cardiolipin synthase
   2 Phosphatidylglycerol (12-methyltridecanoyl, iso-C14) <-> cardiolipin (12-methyl-tridecanoyl, iso-C14) + Glycerol  (cytosol)
   Genes: g.3133.peg.4286 or g.3133.peg.4313 or g.3133.peg.4200

28. isopentadecanoyl-cardiolipin synthase
   2 Phosphatidylglycerol (13-methyltetradecanoyl, iso-C15) <-> cardiolipin (13-methyl-tetradecanoyl, iso-C15) + Glycerol  (cytosol)
   Genes: g.3133.peg.4200 or g.3133.peg.4286 or g.3133.peg.4313

29. isohexadecanoyl-cardiolipin synthase
   2 Phosphatidylglycerol (14-methylpentadecanoyl, iso-C16) <-> cardiolipin (14-methyl-pentadecanoyl, iso-C16) + Glycerol  (cytosol)
   Genes: g.3133.peg.4200 or g.3133.peg.4313 or g.3133.peg.4286

30. isoheptadecanoyl-cardiolipin synthase
   2 Phosphatidylglycerol (15-methyl-hexadecanoyl, iso-C17) <-> cardiolipin (15-methyl-hexadecanoyl, iso-C17) + Glycerol  (cytosol)
   Genes: g.3133.peg.4200 or g.3133.peg.4313 or g.3133.peg.4286

31. Glycerol dehydrogenase, EC 1.1.1.6
   Glycerol + NAD+ -> glycerone + H+ + NADH  (cytosol)
   Genes: (g.3133.peg.2312 or g.3133.peg.2772) or (g.3133.peg.2772 or g.3133.peg.2312)

32. Glycerol Kinase, EC 2.7.1.30
   ATP + Glycerol -> ADP + Glycerol 3-phosphate + H+  (cytosol)
   Genes: g.3133.peg.3634

33. glycerol-3-phosphate acyltransferase (C12:0), EC 2.3.1.15
   Dodecanoyl-ACP (n-C12:0ACP) + Glycerol 3-phosphate -> 1-acyl-sn-glycerol 3-phosphate(2-) + acyl carrier protein  (cytosol)
   Genes: (g.3133.peg.1118 or g.3133.peg.1982) and g.3133.peg.3690

34. 1-tetradecanoyl-sn-glycerol 3-phosphate O-acyltransferase (n-C12:0), EC 2.3.1.51
   1-acyl-sn-glycerol 3-phosphate(2-) + Dodecanoyl-ACP (n-C12:0ACP) -> acyl carrier protein + 1,2-didodecanoyl-sn-glycerol 3-phosphate  (cytosol)
   Genes: g.3133.peg.3009

35. CDP-diacylglycerol synthetase (n-C12:0), EC 2.7.7.41
   CTP + H+ + 1,2-didodecanoyl-sn-glycerol 3-phosphate -> CDP-1,2-didodecanoylglycerol + Diphosphate  (cytosol)
   Genes: g.3133.peg.1841

36. Phosphatidylglycerol synthase (n-C12:0), EC 2.7.8.5
   CDP-1,2-didodecanoylglycerol + Glycerol 3-phosphate -> CMP + H+ + Phosphatidylglycerophosphate (didodecanoyl, n-C12:0)  (cytosol)
   Genes: g.3133.peg.1139

37. Phosphatidylserine syntase (n-C12:0), EC 2.7.8.8
   CDP-1,2-didodecanoylglycerol + L-serine -> CMP + H+ + phosphatidylserine (didodecanoyl, n-C12:0)  (cytosol)
   Genes: g.3133.peg.2205

38. Phosphatidylserine decarboxylase (n-C12:0), EC 4.1.1.65
   H+ + phosphatidylserine (didodecanoyl, n-C12:0) -> CO2 + phosphatidylethanolamine (didodecanoyl, n-C12:0)  (cytosol)
   Genes: g.3133.peg.2462

39. Lysophospholipase L1 (2-acylglycerophosphotidate, n-C12:0)
   1-acyl-sn-glycerol 3-phosphate(2-) + H2O -> laurate + Glycerol 3-phosphate + H+  (cytosol)
   Genes: g.3133.peg.3915

40. glycerol-3-phosphate acyltransferase (C14:0), EC 2.3.1.15
   Glycerol 3-phosphate + Myristoyl-ACP (n-C14:0ACP) -> 1-tetradecanoyl-sn-glycerol 3-phosphate + acyl carrier protein  (cytosol)
   Genes: g.3133.peg.3690 and (g.3133.peg.1118 or g.3133.peg.1982)

41. 1-tetradecanoyl-sn-glycerol 3-phosphate O-acyltransferase (n-C14:0), EC 2.3.1.51
   1-tetradecanoyl-sn-glycerol 3-phosphate + Myristoyl-ACP (n-C14:0ACP) -> acyl carrier protein + 1,2-ditetradecanoyl-sn-glycerol 3-phosphate  (cytosol)
   Genes: g.3133.peg.3009

42. Lysophospholipase L1 (2-acylglycerophosphotidate, n-C14:0)
   1-tetradecanoyl-sn-glycerol 3-phosphate + H2O -> Glycerol 3-phosphate + H+ + tetradecanoate (n-C14:0)  (cytosol)
   Genes: g.3133.peg.3915

43. glycerol-3-phosphate acyltransferase (C14:1), EC 2.3.1.15
   Glycerol 3-phosphate + cis-tetradec-7-enoyl-[acyl-carrier protein] (n-C14:1) -> 1-tetradec-7-enoyl-sn-glycerol 3-phosphate + acyl carrier protein  (cytosol)
   Genes: g.3133.peg.3690 and (g.3133.peg.1982 or g.3133.peg.1118)

44. 1-tetradec-7-enoyl-sn-glycerol 3-phosphate O-acyltransferase (n-C14:1), EC 2.3.1.51
   1-tetradec-7-enoyl-sn-glycerol 3-phosphate + cis-tetradec-7-enoyl-[acyl-carrier protein] (n-C14:1) -> acyl carrier protein + 1,2-ditetradec-7-enoyl-sn-glycerol 3-phosphate  (cytosol)
   Genes: g.3133.peg.3009

45. CDP-diacylglycerol synthetase (n-C14:1), EC 2.7.7.41
   CTP + H+ + 1,2-ditetradec-7-enoyl-sn-glycerol 3-phosphate -> CDP-1,2-ditetradec-7-enoylglycerol + Diphosphate  (cytosol)
   Genes: g.3133.peg.1841

46. Phosphatidylglycerol synthase (n-C14:1)
   CDP-1,2-ditetradec-7-enoylglycerol + Glycerol 3-phosphate -> CMP + H+ + Phosphatidylglycerophosphate (ditetradec-7-enoyl, n-C14:1)  (cytosol)
   Genes: g.3133.peg.1139

47. Phosphatidylserine syntase (n-C14:1)
   CDP-1,2-ditetradec-7-enoylglycerol + L-serine -> CMP + H+ + phosphatidylserine (ditetradec-7-enoyl, n-C14:1)  (cytosol)
   Genes: g.3133.peg.2205

48. Phosphatidylserine decarboxylase (n-C14:1)
   H+ + phosphatidylserine (ditetradec-7-enoyl, n-C14:1) -> CO2 + phosphatidylethanolamine (ditetradec-7-enoyl, n-C14:1)  (cytosol)
   Genes: g.3133.peg.2462

49. Lysophospholipase L1 (2-acylglycerophosphotidate, n-C14:1)
   1-tetradec-7-enoyl-sn-glycerol 3-phosphate + H2O -> Glycerol 3-phosphate + H+ + tetradecenoate (n-C14:1)  (cytosol)
   Genes: g.3133.peg.3915

50. glycerol-3-phosphate acyltransferase (C16:0), EC 2.3.1.15
   Glycerol 3-phosphate + Palmitoyl-ACP (n-C16:0ACP) -> 1-hexadecanoyl-sn-glycerol 3-phosphate + acyl carrier protein  (cytosol)
   Genes: g.3133.peg.3690 and (g.3133.peg.1118 or g.3133.peg.1982)

51. palmitoyl-1-acylglycerol-3-phosphate O-acyltransferase
   1-hexadecanoyl-sn-glycerol 3-phosphate + Palmitoyl-CoA (n-C16:0CoA) -> CoA + 1,2-dihexadecanoyl-sn-glycerol 3-phosphate  (cytosol)
   Genes: g.3133.peg.3009

52. CDP-diacylglycerol synthetase (n-C16:0), EC 2.7.7.41
   CTP + H+ + 1,2-dihexadecanoyl-sn-glycerol 3-phosphate -> CDP-1,2-dihexadecanoylglycerol + Diphosphate  (cytosol)
   Genes: g.3133.peg.1841

53. Phosphatidylglycerol synthase (n-C16:0), EC 2.7.8.5
   CDP-1,2-dihexadecanoylglycerol + Glycerol 3-phosphate -> CMP + H+ + Phosphatidylglycerophosphate (dihexadecanoyl, n-C16:0)  (cytosol)
   Genes: g.3133.peg.1139

54. Phosphatidylserine syntase (n-C16:0), EC 2.7.8.8
   CDP-1,2-dihexadecanoylglycerol + L-serine -> CMP + H+ + phosphatidylserine (dihexadecanoyl, n-C16:0)  (cytosol)
   Genes: g.3133.peg.2205

55. Phosphatidylserine decarboxylase (n-C16:0), EC 4.1.1.65
   H+ + phosphatidylserine (dihexadecanoyl, n-C16:0) -> CO2 + phosphatidylethanolamine (dihexadecanoyl, n-C16:0)  (cytosol)
   Genes: g.3133.peg.2462

56. 1-hexadecanoyl-sn-glycerol 3-phosphate O-acyltransferase (n-C16:0), EC 2.3.1.51
   1-hexadecanoyl-sn-glycerol 3-phosphate + Palmitoyl-ACP (n-C16:0ACP) -> acyl carrier protein + 1,2-dihexadecanoyl-sn-glycerol 3-phosphate  (cytosol)
   Genes: g.3133.peg.3009

57. Lysophospholipase L1 (2-acylglycerophosphotidate, n-C16:0)
   1-hexadecanoyl-sn-glycerol 3-phosphate + H2O -> Glycerol 3-phosphate + H+ + Hexadecanoate (n-C16:0)  (cytosol)
   Genes: g.3133.peg.3915

58. glycerol-3-phosphate acyltransferase (C16:1), EC 2.3.1.15
   Glycerol 3-phosphate + cis-hexadec-9-enoyl-[acyl-carrier protein] (n-C16:1) -> 1-hexadec-9-enoyl-sn-glycerol 3-phosphate + acyl carrier protein  (cytosol)
   Genes: (g.3133.peg.1118 or g.3133.peg.1982) and g.3133.peg.3690

59. 1-hexadec-7-enoyl-sn-glycerol 3-phosphate O-acyltransferase (n-C16:1), EC 2.3.1.51
   1-hexadec-9-enoyl-sn-glycerol 3-phosphate + cis-hexadec-9-enoyl-[acyl-carrier protein] (n-C16:1) -> acyl carrier protein + 1,2-dihexadec-9-enoyl-sn-glycerol 3-phosphate  (cytosol)
   Genes: g.3133.peg.3009

60. CDP-diacylglycerol synthetase (n-C16:1), EC 2.7.7.41
   CTP + H+ + 1,2-dihexadec-9-enoyl-sn-glycerol 3-phosphate -> CDP-1,2-dihexadec-9-enoylglycerol + Diphosphate  (cytosol)
   Genes: g.3133.peg.1841

61. Phosphatidylglycerol synthase (n-C16:1), EC 2.7.8.5
   CDP-1,2-dihexadec-9-enoylglycerol + Glycerol 3-phosphate -> CMP + H+ + Phosphatidylglycerophosphate (dihexadec-9-enoyl, n-C16:1)  (cytosol)
   Genes: g.3133.peg.1139

62. Phosphatidylserine syntase (n-C16:1), EC 2.7.8.8
   CDP-1,2-dihexadec-9-enoylglycerol + L-serine -> CMP + H+ + phosphatidylserine (dihexadec-9-enoyl, n-C16:1)  (cytosol)
   Genes: g.3133.peg.2205

63. Phosphatidylserine decarboxylase (n-C16:1), EC 4.1.1.65
   H+ + phosphatidylserine (dihexadec-9-enoyl, n-C16:1) -> CO2 + phosphatidylethanolamine (dihexadec-9enoyl, n-C16:1)  (cytosol)
   Genes: g.3133.peg.2462

64. Lysophospholipase L1 (2-acylglycerophosphotidate, n-C16:1)
   1-hexadec-9-enoyl-sn-glycerol 3-phosphate + H2O -> Glycerol 3-phosphate + H+ + Hexadecenoate (n-C16:1)  (cytosol)
   Genes: g.3133.peg.3915

65. glycerol-3-phosphate acyltransferase (C18:0), EC 2.3.1.15
   Glycerol 3-phosphate + Octadecanoyl-ACP (n-C18:0ACP) -> 1-octadecanoyl-sn-glycerol 3-phosphate + acyl carrier protein  (cytosol)
   Genes: g.3133.peg.3690 and (g.3133.peg.1982 or g.3133.peg.1118)

66. 1-octadecanoyl-sn-glycerol 3-phosphate O-acyltransferase (n-C18:0), EC 2.3.1.51
   1-octadecanoyl-sn-glycerol 3-phosphate + Octadecanoyl-ACP (n-C18:0ACP) -> acyl carrier protein + 1,2-dioctadecanoyl-sn-glycerol 3-phosphate  (cytosol)
   Genes: g.3133.peg.3009

67. Lysophospholipase L1 (2-acylglycerophosphotidate, n-C18:0)
   1-octadecanoyl-sn-glycerol 3-phosphate + H2O -> Glycerol 3-phosphate + H+ + octadecanoate (n-C18:0)  (cytosol)
   Genes: g.3133.peg.3915

68. glycerol-3-phosphate acyltransferase (C18:1), EC 2.3.1.15
   Glycerol 3-phosphate + cis-octadec-11-enoyl-[acyl-carrier protein] (n-C18:1) -> 1-octadec-11-enoyl-sn-glycerol 3-phosphate + acyl carrier protein  (cytosol)
   Genes: (g.3133.peg.1982 or g.3133.peg.1118) and g.3133.peg.3690

69. 1-octadec-7-enoyl-sn-glycerol 3-phosphate O-acyltransferase (n-C18:1), EC 2.3.1.51
   1-octadec-11-enoyl-sn-glycerol 3-phosphate + cis-octadec-11-enoyl-[acyl-carrier protein] (n-C18:1) -> acyl carrier protein + 1,2-dioctadec-11-enoyl-sn-glycerol 3-phosphate  (cytosol)
   Genes: g.3133.peg.3009

70. CDP-diacylglycerol synthetase (n-C18:1), EC 2.7.7.41
   CTP + H+ + 1,2-dioctadec-11-enoyl-sn-glycerol 3-phosphate -> CDP-1,2-dioctadec-11-enoylglycerol + Diphosphate  (cytosol)
   Genes: g.3133.peg.1841

71. Phosphatidylglycerol synthase (n-C18:1), EC 2.7.8.5
   CDP-1,2-dioctadec-11-enoylglycerol + Glycerol 3-phosphate -> CMP + H+ + Phosphatidylglycerophosphate (dioctadec-11-enoyl, n-C18:1)  (cytosol)
   Genes: g.3133.peg.1139

72. Phosphatidylserine syntase (n-C18:1), EC 2.7.8.8
   CDP-1,2-dioctadec-11-enoylglycerol + L-serine -> CMP + H+ + phosphatidylserine (dioctadec-11-enoyl, n-C18:1)  (cytosol)
   Genes: g.3133.peg.2205

73. Phosphatidylserine decarboxylase (n-C18:1), EC 4.1.1.65
   H+ + phosphatidylserine (dioctadec-11-enoyl, n-C18:1) -> CO2 + phosphatidylethanolamine (dioctadec-11-enoyl, n-C18:1)  (cytosol)
   Genes: g.3133.peg.2462

74. Lysophospholipase L1 (2-acylglycerophosphotidate, n-C18:1)
   1-octadec-11-enoyl-sn-glycerol 3-phosphate + H2O -> Glycerol 3-phosphate + H+ + octadecenoate (n-C18:1)  (cytosol)
   Genes: g.3133.peg.3915

75. anteisopentadecanoyl-glycerol-3-phosphate O-acyltransferase
   fa4coa,Anteiso-C15:0 CoA Anteisopentadecanoyl-CoA + Glycerol 3-phosphate + H+ -> 1-anteisopentadecanoyl-sn-glycerol 3-phosphate (12-methyl-tetradecanoyl, anteiso-C15) + CoA  (cytosol)
   Genes: (g.3133.peg.1982 or g.3133.peg.1118) and g.3133.peg.3690

76. anteisopentadecanoyl-1-acylglycerol-3-phosphate O-acyltransferase
   1-anteisopentadecanoyl-sn-glycerol 3-phosphate (12-methyl-tetradecanoyl, anteiso-C15) + fa4coa,Anteiso-C15:0 CoA Anteisopentadecanoyl-CoA -> CoA + H+ + 1,2-dianteisopentadecanoyl-sn-glycerol 3-phosphate (12-methyl-tetradecanoyl, anteiso-C15)  (cytosol)
   Genes: g.3133.peg.3009

77. anteisopentadecanoyl-phosphatidate cytidylyltransferase
   CTP + H+ + 1,2-dianteisopentadecanoyl-sn-glycerol 3-phosphate (12-methyl-tetradecanoyl, anteiso-C15) -> CDP-1,2-dianteisopentadecanoylglycerol (12-methyl-tetradecanoyl, anteiso-C15) + Diphosphate  (cytosol)
   Genes: g.3133.peg.1841

78. anteisopentadecanoyl-CDPdiacylglycerolsn-glycerol-3-phosphate 3-phosphatidyltransferase
   CDP-1,2-dianteisopentadecanoylglycerol (12-methyl-tetradecanoyl, anteiso-C15) + Glycerol 3-phosphate -> CMP + H+ + Phosphatidylglycerophosphate (12-methyl-tetradecanoyl, anteiso-C15)  (cytosol)
   Genes: g.3133.peg.1139

79. anteisopentadecanoyl-CDPdiacylglycerol-serine O-phosphatidyltransferase
   CDP-1,2-dianteisopentadecanoylglycerol (12-methyl-tetradecanoyl, anteiso-C15) + L-serine -> CMP + H+ + Phosphatidylserine (12-methyl-tetradecanoyl, anteiso-C15)  (cytosol)
   Genes: g.3133.peg.2205

80. anteisopentadecanoyl-phosphatidylserine decarboxylase
   H+ + Phosphatidylserine (12-methyl-tetradecanoyl, anteiso-C15) -> CO2 + Phosphatidylethanolamine (12-methyl-tetradecanoyl, anteiso-C15)  (cytosol)
   Genes: g.3133.peg.2462

81. anteisoheptadecanoyl-glycerol-3-phosphate O-acyltransferase
   fa12coa,Anteiso-C17:0 CoA Anteisoheptadecanoyl-CoA + Glycerol 3-phosphate -> 1-anteisoheptadecanoyl-sn-glycerol 3-phosphate (14-methyl-hexadecanoyl, anteiso-C17) + CoA  (cytosol)
   Genes: g.3133.peg.3690 and (g.3133.peg.1982 or g.3133.peg.1118)

82. anteisoheptadecanoyl-1-acylglycerol-3-phosphate O-acyltransferase
   1-anteisoheptadecanoyl-sn-glycerol 3-phosphate (14-methyl-hexadecanoyl, anteiso-C17) + fa12coa,Anteiso-C17:0 CoA Anteisoheptadecanoyl-CoA -> CoA + 1,2-dianteisoheptadecanoyl-sn-glycerol 3-phosphate (14-methyl-hexadecanoyl, anteiso-C17)  (cytosol)
   Genes: g.3133.peg.3009

83. anteisoheptadecanoyl-phosphatidate cytidylyltransferase
   CTP + H+ + 1,2-dianteisoheptadecanoyl-sn-glycerol 3-phosphate (14-methyl-hexadecanoyl, anteiso-C17) -> CDP-1,2-dianteisoheptadecanoylglycerol (14-methyl-hexadecanoyl, anteiso-C17) + Diphosphate  (cytosol)
   Genes: g.3133.peg.1841

84. anteisoheptadecanoyl-CDPdiacylglycerolsn-glycerol-3-phosphate 3-phosphatidyltransferase
   CDP-1,2-dianteisoheptadecanoylglycerol (14-methyl-hexadecanoyl, anteiso-C17) + Glycerol 3-phosphate -> CMP + H+ + Phosphatidylglycerophosphate (14-methyl-hexadecanoyl, anteiso-C17)  (cytosol)
   Genes: g.3133.peg.1139